One subsystem of AGORA2 Klebsiella pneumoniae subsp pneumoniae WGLW1, a genome-scale metabolic model of Klebsiella pneumoniae subsp pneumoniae WGLW1, version 2.01: 36 reactions and 52 genes.
Reactions are grouped by the subsystem they have in other AGORA2 strains.

reaction | equation | compartment | EC | gene rule | PMID
2-Hydroxy-3-keto-5-methylthiopentenyl-1-phosphate isomerase | 2-Hydroxy-3-keto-5-methylthiopentenyl-1-phosphate -> 2,3-diketo-5-methylthio-1-phosphopentane | cytoplasm | 5.3.2.5 | HMPREF1305_RS07920 | -
Acireductone Synthase (Homo Sapiens) | 2,3-diketo-5-methylthio-1-phosphopentane + H2O -> 1,2-Dihydroxy-5-(Methylthio)Pent-1-En-3-One + H+ + phosphate | cytoplasm | - | HMPREF1305_RS07920 | -
Acireductone Dixoygenase 1 (Homo Sapiens) | 1,2-Dihydroxy-5-(Methylthio)Pent-1-En-3-One + O2 -> 2-keto-4-methylthiobutyrate + Formate + H+ | cytoplasm | - | HMPREF1305_RS07915 or WP_002894357.1 | -
2-keto-4-methylthiobutyrate transamination | 2-keto-4-methylthiobutyrate + L-glutamate -> 2-Oxoglutarate + L-methionine | cytoplasm | 2.6.1.5, 2.6.1.57 | HMPREF1305_RS07925 | -
Cysteine Transaminase | 2-Oxoglutarate + L-cysteine <-> L-glutamate + 3-mercaptopyruvate | cytoplasm | 2.6.1.1, 2.6.1.3 | WP_002883310.1 | -
3-Mercaptopyruvate:Cyanide Sulfurtransferase | 3-mercaptopyruvate + Sulfite -> Pyruvate + thiosulfate(2-) | cytoplasm | 2.8.1.2 | WP_002895580.1 or HMPREF1305_RS08680 | -
3-sulfolactate bisulfite-lyase | 3-Sulfolactate <-> H+ + Pyruvate + Sulfite | cytoplasm | - | WP_002907764.1 or HMPREF1305_RS14110 | -
cysteine synthase (Thiosulfate) | O-Acetyl-L-serine + Reduced thioredoxin + thiosulfate(2-) <-> Acetate + L-cysteine + H+ + Sulfite + Oxidized thioredoxin | cytoplasm | 2.5.1.47 | WP_002891871.1 or HMPREF1305_RS18465 | -
Cysteine Desulfhydrase | L-cysteine + H2O -> Hydrogen sulfide + Ammonium + Pyruvate | cytoplasm | 4.4.1.1 | HMPREF1305_RS21645 or WP_004174416.1 or HMPREF1305_RS21725 or WP_004149836.1 | -
cysteine synthase | O-Acetyl-L-serine + Hydrogen sulfide -> Acetate + L-cysteine + H+ | cytoplasm | 2.5.1.47 | HMPREF1305_RS18465 or WP_002891871.1 or HMPREF1305_RS18505 or WP_004145610.1 | -
O-Acetyl-L-homoserine succinate-lyase (adding cysteine) | O-Acetyl-L-homoserine + L-cysteine -> Acetate + L-cystathionine + H+ | cytoplasm | 2.5.1.48 | WP_004150388.1 or HMPREF1305_RS01155 | -
Cystathionine G-Lyase | L-cystathionine + H2O -> 2-Oxobutanoate + L-cysteine + Ammonium | cytoplasm | 4.4.1.1 | HMPREF1305_RS21645 | -
O-succinylhomoserine lyase (elimination), reversible | H2O + O-Succinyl-L-homoserine <-> 2-Oxobutanoate + H+ + Ammonium + Succinate | cytoplasm | 4.2.99.9 | HMPREF1305_RS01155 or WP_004150388.1 | -
O-succinylhomoserine lyase reversible | L-cysteine + O-Succinyl-L-homoserine <-> L-cystathionine + H+ + Succinate | cytoplasm | 4.2.99.9 | HMPREF1305_RS01155 or WP_004150388.1 | -
cystathionine b-lyase | L-cystathionine + H2O -> L-homocysteine + Ammonium + Pyruvate | cytoplasm | 4.4.1.8 | WP_004149836.1 or HMPREF1305_RS21725 or WP_004174416.1 | -
Adenosylhomocysteinase | S-Adenosyl-L-homocysteine + H2O <-> Adenosine + L-homocysteine | cytoplasm | 3.3.1.1 | HMPREF1305_RS16825 or WP_004175281.1 or WP_004176914.1 or HMPREF1305_RS05610 or WP_004144609.1 | -
Cystathionine Beta-Synthase | L-homocysteine + L-serine -> L-cystathionine + H2O | cytoplasm | 4.2.1.22 | HMPREF1305_RS21640 or WP_014599261.1 or HMPREF1305_RS21640 or WP_014599261.1 | -
homocysteine S-methyltransferase | S-Adenosyl-L-methionine + L-homocysteine -> S-Adenosyl-L-homocysteine + H+ + L-methionine | cytoplasm | 2.1.1.10 | HMPREF1305_RS05570 or WP_004147274.1 | -
Methyltransferase | 5 Methyltetrahydropteroyltri L glutamate + S-Adenosyl-L-homocysteine + H+ <-> S-Adenosyl-L-methionine + Tetrahydropteroyltri L glutamate | cytoplasm | 2.1.1.- | HMPREF1305_RS01590 or WP_002909005.1 or HMPREF1305_RS14950 | -
S-adenosyl-L-methionine:(S)-coclaurine-N-methyltransferase | S-Adenosyl-L-methionine + (S)-Coclaurine <-> S-Adenosyl-L-homocysteine + H+ + (S)-N-Methylcoclaurine | cytoplasm | - | WP_004176221.1 or HMPREF1305_RS12410 | -
S-adenosylhomocysteine nucleosidase reversible | S-Adenosyl-L-homocysteine + H2O <-> Adenine + S-Ribosyl-L-homocysteine | cytoplasm | 3.2.2.9 | HMPREF1305_RS04925 and HMPREF1305_RS04925 | -
S-ribosylhomocysteine cleavage enzyme | S-Ribosyl-L-homocysteine -> 4,5-dihydroxy-2,3-pentanedione + L-homocysteine | cytoplasm | 4.4.1.21 | WP_002914351.1 or HMPREF1305_RS19670 | -
Homocysteine Methyltransferase | L-homocysteine + S-Methyl-L-methionine -> H+ + 2 L-methionine | cytoplasm | 2.1.1.10 | WP_004147274.1 or HMPREF1305_RS05570 | -
Methionine Adenosyltransferase | ATP + H2O + L-methionine -> S-Adenosyl-L-methionine + phosphate + Diphosphate | cytoplasm | 2.5.1.6 | HMPREF1305_RS21515 | -
S-adenosyl-L-methionine:S-adenosyl-L-methionine 3-amino-3-carboxypropyltransferase | 3 S-Adenosyl-L-methionine <-> 3 5-Methylthioadenosine + 4 H+ + Nicotianamine | cytoplasm | - | WP_002891871.1 or HMPREF1305_RS18465 | -
methionine g lyase | H2O + L-methionine -> 2-Oxobutanoate + Methanethiol + Ammonium | cytoplasm | 4.4.1.11 | HMPREF1305_RS16225 | -
L-methionine methanethiol-lyase | L-methionine <-> 2-Aminobut-2-enoate + Methanethiol | cytoplasm | - | HMPREF1305_RS16225 | -
L-methionine-S-oxide reductase, reversible | L-Methionine Sulfoxide + Reduced thioredoxin <-> H2O + L-methionine + Oxidized thioredoxin | cytoplasm | 1.8.4.13, 1.8.4.14 | HMPREF1305_RS02955 | -
5-MethyltetrahydrofolateL-homocysteine S-methyltransferase | 5-Methyltetrahydrofolate + L-homocysteine <-> H+ + L-methionine + 5,6,7,8-Tetrahydrofolate | cytoplasm | 2.1.1.13 | HMPREF1305_RS01915 | -
5 methyltetrahydropteroyltriglutamate homocysteine S methyltransferase | 5 Methyltetrahydropteroyltri L glutamate + L-homocysteine -> L-methionine + Tetrahydropteroyltri L glutamate | cytoplasm | 2.1.1.14 | HMPREF1305_RS01590 or WP_002909005.1 or HMPREF1305_RS14950 | -
3-Mercaptolactate:NAD+ Oxidoreductase | 3-Mercaptolactate + NAD+ <-> H+ + 3-mercaptopyruvate + NADH | cytoplasm | 1.1.1.27 | WP_004176231.1 or HMPREF1305_RS14900 or HMPREF1305_RS24585 or HMPREF1305_RS12335 | -
3-Mercaptopyruvate Sulfurtransferase | hydrogen cyanide + 3-mercaptopyruvate -> H+ + Pyruvate + thiocyanate | cytoplasm | 2.8.1.2 | WP_002895580.1 or HMPREF1305_RS08680 | -
homoserine O-succinyltransferase | L-homoserine + Succinyl-CoA -> CoA + O-Succinyl-L-homoserine | cytoplasm | 2.3.1.46 | HMPREF1305_RS01890 or WP_004146576.1 | -
RE3009C | Phosphoadenosine phosphosulfate + Reduced thioredoxin -> 2 H+ + adenosine 3,5-bismonophosphate(4-) + Sulfite + Oxidized thioredoxin | cytoplasm | - | (HMPREF1305_RS20225 and unknown gene) or WP_004150844.1 or WP_002903710.1 | -
Serine acetyltransferase (EC 2.3.1.30) | Acetyl-CoA + L-serine -> O-Acetyl-L-serine + CoA | cytoplasm | 2.3.1.30 | HMPREF1305_RS24595 | -
L-Serine Ammonia-Lyase Ec:4.3.1.17 | L-serine -> Ammonium + Pyruvate | cytoplasm | 4.3.1.17 | (HMPREF1305_RS20340 or HMPREF1305_RS15790) and (HMPREF1305_RS15790 or HMPREF1305_RS20340) | -

Subsystem: Methionine and cysteine metabolism